Pathway: Degradation of aromatic compounds - Serratia quinivorans
KEGG pathway squ01220
Organism: Serratia quinivorans (Prokaryotes > Bacteria > Enterobacteria > Serratia)
Genes are placed on KEGG's reference pathway by orthology. The organism may not use every step.
Only part of this genome's gene assignments is listed here.
Class: Pathway map

## Homoprotocatechuate degradation, homoprotocatechuate => 2-oxohept-3-enedioate (module M00533, complete in this genome)
1) 3,4-Dihydroxyphenylacetate => 2-Hydroxy-5-carboxymethylmuconate semialdehyde. 3,4-Dihydroxyphenylacetate + Oxygen <=> 2-Hydroxy-5-carboxymethylmuconate semialdehyde (R03303, EC 1.13.11.15). Catalysed by 3,4-dihydroxyphenylacetate 2,3-dioxygenase: hpaD (E4343_13515).
2) 2-Hydroxy-5-carboxymethylmuconate semialdehyde => 5-Carboxymethyl-2-hydroxymuconate. 2-Hydroxy-5-carboxymethylmuconate semialdehyde + NAD+ + H2O <=> 5-Carboxymethyl-2-hydroxymuconate + NADH + H+ (R04418, EC 1.2.1.60). Catalysed by 5-carboxymethyl-2-hydroxymuconic-semialdehyde dehydrogenase: hpaE (E4343_13520).
3) 5-Carboxymethyl-2-hydroxymuconate <=> 5-Carboxy-2-oxohept-3-enedioate (R04379, EC 5.3.3.10). Catalysed by 5-carboxymethyl-2-hydroxymuconate isomerase: E4343_13510.
4) 5-Carboxy-2-oxohept-3-enedioate => 2-Hydroxyhepta-2,4-dienedioate. 5-Carboxy-2-oxohept-3-enedioate <=> 2-Hydroxyhepta-2,4-dienedioate + CO2 (R04380, EC 4.1.1.68). Catalysed by 5-oxopent-3-ene-1,2,5-tricarboxylate decarboxylase / 2-hydroxyhepta-2,4-diene-1,7-dioate isomerase: E4343_13525, E4343_13530.
5) 2-Hydroxyhepta-2,4-dienedioate => 2-Oxohept-3-enedioate. 2-Oxohept-3-enedioate <=> 2-Hydroxyhepta-2,4-dienedioate (R04134, EC 5.3.3.-). Catalysed by 5-oxopent-3-ene-1,2,5-tricarboxylate decarboxylase / 2-hydroxyhepta-2,4-diene-1,7-dioate isomerase: E4343_13525, E4343_13530.

## Further reactions
- 2-Hydroxymuconate <=> gamma-Oxalocrotonate (R03966, EC 5.3.2.6). Catalysed by 4-oxalocrotonate tautomerase: E4343_06000, E4343_07655, E4343_17100.
- 4-Hydroxy-2-oxopentanoate => Pyruvate + Acetaldehyde. Acetaldehyde + Pyruvate <=> 4-Hydroxy-2-oxopentanoate (R00750, EC 4.1.3.39). Catalysed by 4-hydroxy 2-oxovalerate aldolase: dmpG (E4343_00890).
- Acetaldehyde => Acetyl-CoA. Acetaldehyde + CoA + NAD+ <=> Acetyl-CoA + NADH + H+ (R00228, EC 1.2.1.10). Catalysed by acetaldehyde dehydrogenase / alcohol dehydrogenase: adhE (E4343_02580); acetaldehyde dehydrogenase: E4343_00885.
- 2-Hydroxy-5-methyl-cis,cis-muconate <=> 2-Oxo-5-methyl-cis-muconate (R05389, EC 5.3.2.6). Catalysed by 4-oxalocrotonate tautomerase: E4343_06000, E4343_07655, E4343_17100.
- trans-Cinnamate => cis-3-(3-Carboxyethenyl)-3,5-cyclohexadiene-1,2-diol. trans-Cinnamate + Oxygen + NADH + H+ <=> cis-3-(3-Carboxyethenyl)-3,5-cyclohexadiene-1,2-diol + NAD+ (R06783, EC 1.14.12.19). Catalysed by 3-phenylpropionate/trans-cinnamate dioxygenase ferredoxin reductase component: E4343_20575.
- 4-Methylbenzyl alcohol => p-Tolualdehyde. 4-Methylbenzyl alcohol + NAD+ <=> p-Tolualdehyde + NADH + H+ (R05282, EC 1.1.1.90). Catalysed by aryl-alcohol dehydrogenase: E4343_06360, E4343_10450.
- 2-Methylbenzyl alcohol => 2-Methylbenzaldehyde. 2-Methylbenzyl alcohol + NAD+ <=> 2-Methylbenzaldehyde + NADH + H+ (R05348, EC 1.1.1.90). Catalysed by aryl-alcohol dehydrogenase: E4343_06360, E4343_10450.
- 3-Methylbenzyl alcohol => 3-Methylbenzaldehyde. 3-Methylbenzyl alcohol + NAD+ <=> 3-Methylbenzaldehyde + NADH + H+ (R05347, EC 1.1.1.90). Catalysed by aryl-alcohol dehydrogenase: E4343_06360, E4343_10450.
- 2-Oxo-2,3-dihydrofuran-5-acetate => 3-Oxoadipate. 2-Oxo-2,3-dihydrofuran-5-acetate + H2O <=> 3-Oxoadipate (R02991, EC 3.1.1.24). Catalysed by 3-oxoadipate enol-lactonase: pcaD (E4343_00810).
- Benzyl alcohol => Benzaldehyde. Benzyl alcohol + NAD+ <=> Benzaldehyde + NADH + H+ (R01763, EC 1.1.1.90). Catalysed by aryl-alcohol dehydrogenase: E4343_06360, E4343_10450.
- 3,4-Dihydroxybenzoate => 3-Carboxy-cis,cis-muconate. 3,4-Dihydroxybenzoate + Oxygen <=> 3-Carboxy-cis,cis-muconate (R01631, EC 1.13.11.3). Catalysed by protocatechuate 3,4-dioxygenase, alpha subunit: pcaG (E4343_03710); protocatechuate 3,4-dioxygenase, beta subunit: pcaH (E4343_03715).
- 3-Carboxy-cis,cis-muconate => 2-Carboxy-2,5-dihydro-5-oxofuran-2-acetate. 2-Carboxy-2,5-dihydro-5-oxofuran-2-acetate <=> 3-Carboxy-cis,cis-muconate (R03307, EC 5.5.1.2). Catalysed by 3-carboxy-cis,cis-muconate cycloisomerase: E4343_03695.
- 2-Carboxy-2,5-dihydro-5-oxofuran-2-acetate => 2-Oxo-2,3-dihydrofuran-5-acetate. 2-Carboxy-2,5-dihydro-5-oxofuran-2-acetate <=> 2-Oxo-2,3-dihydrofuran-5-acetate + CO2 (R03470, EC 4.1.1.44). Catalysed by 4-carboxymuconolactone decarboxylase: pcaC (E4343_03700), E4343_08855.
- 4-Hydroxybenzoate => 3,4-Dihydroxybenzoate. 4-Hydroxybenzoate + Oxygen + NADPH + H+ <=> 3,4-Dihydroxybenzoate + NADP+ + H2O (R01298, EC 1.14.13.2). Catalysed by p-hydroxybenzoate 3-monooxygenase: E4343_03690.
- Phenol => 4-Hydroxybenzoate. 4-Hydroxybenzoate <=> Phenol + CO2 (R01238, EC 4.1.1.61). Catalysed by flavin prenyltransferase: E4343_24130.
- epsilon-Caprolactone => 6-Hydroxyhexanoic acid. epsilon-Caprolactone + H2O <=> 6-Hydroxyhexanoic acid (R03751, EC 3.1.1.17). Catalysed by gluconolactonase: E4343_20730.
- 4-Hydroxyphenylacetate => 3,4-Dihydroxyphenylacetate. 4-Hydroxyphenylacetate + Oxygen + NADH + H+ <=> 3,4-Dihydroxyphenylacetate + NAD+ + H2O (R02698, EC 1.14.14.9). Catalysed by 4-hydroxyphenylacetate 3-monooxygenase: hpaB (E4343_13485); flavin reductase (NADH): hpaC (E4343_13480).
- Phenylpropanoate => cis-3-(Carboxy-ethyl)-3,5-cyclo-hexadiene-1,2-diol. Phenylpropanoate + Oxygen + NADH + H+ <=> cis-3-(Carboxy-ethyl)-3,5-cyclo-hexadiene-1,2-diol + NAD+ (R06782, EC 1.14.12.19). Catalysed by 3-phenylpropionate/trans-cinnamate dioxygenase ferredoxin reductase component: E4343_20575.
- 1-Hydroxymethylnaphthalene => 1-Naphthaldehyde. 1-Hydroxymethylnaphthalene + NAD+ <=> 1-Naphthaldehyde + NADH + H+ (R06917, EC 1.1.1.1). Catalysed by S-(hydroxymethyl)glutathione dehydrogenase / alcohol dehydrogenase: E4343_08355; acetaldehyde dehydrogenase / alcohol dehydrogenase: adhE; alcohol dehydrogenase, propanol-preferring: adhP (E4343_04160); alcohol dehydrogenase: yiaY (E4343_22445).
- (2-Naphthyl)methanol => 2-Naphthaldehyde. (2-Naphthyl)methanol + NAD+ <=> 2-Naphthaldehyde + NADH + H+ (R06927, EC 1.1.1.1). Catalysed by S-(hydroxymethyl)glutathione dehydrogenase / alcohol dehydrogenase: E4343_08355; acetaldehyde dehydrogenase / alcohol dehydrogenase: adhE; alcohol dehydrogenase, propanol-preferring: adhP; alcohol dehydrogenase: yiaY.

## Modules complete in this genome
- Homoprotocatechuate degradation, homoprotocatechuate => 2-oxohept-3-enedioate (M00533)
